Lactobacillus ruminis DSM 20403 = NBRC 102161 (Tjmoutinho/Lactobacillus): Histidine metabolism
Organism: Ligilactobacillus ruminis DSM 20403 = NBRC 102161
13 reactions and 12 genes.
The model file names no subsystems; reactions are grouped by the subsystem or pathway that their identifiers have in BiGG, VMH, KEGG or MetaCyc, so a group may be only a fragment of its pathway.

1. 5-Amino-2-oxopentanoate:2-oxoglutarate aminotransferase (rxn02320_c), EC 2.6.1.9
   2-Oxoglutarate + L-histidinol-phosphate <=> L-Glutamate + imidazole acetol-phosphate  (cytosol)
   Genes: 1423798_._3_._peg_._1404

2. N-Formimino-L-glutamate formiminohydrolase (rxn01639_c), EC 3.5.3.8
   L-Glutamate + Formamide => H2O + N-Formimino-L-glutamate  (cytosol)
   Genes: 1423798_._3_._peg_._149

3. 5-Formiminotetrahydrofolate:L-glutamate N-formiminotransferase (rxn01641_c), EC 2.1.2.5
   L-Glutamate + 5-Formiminotetrahydrofolate <=> Tetrahydrofolate + N-Formimino-L-glutamate  (cytosol)
   Genes: 1423798_._3_._peg_._742

4. 1-(5-phospho-D-ribosyl)-ATP:diphosphate phospho-alpha-D-ribosyl-transferase (rxn00789_c), EC 2.4.2.17
   ATP + PRPP => PPi + H+ + Phosphoribosyl-ATP  (cytosol)
   Genes: 1423798_._3_._peg_._1413

5. Phosphoribosyl-ATP pyrophosphohydrolase (rxn02834_c), EC 3.6.1.31
   H2O + Phosphoribosyl-ATP => PPi + 2 H+ + Phosphoribosyl-AMP  (cytosol)
   Genes: 1423798_._3_._peg_._1405 and 1423798_._3_._peg_._1406

6. 1-(5-phospho-D-ribosyl)-AMP 1,6-hydrolase (rxn02835_c), EC 3.5.4.19
   H2O + Phosphoribosyl-AMP <=> phosphoribosylformiminoaicar-phosphate  (cytosol)
   Genes: 1423798_._3_._peg_._1405 and 1423798_._3_._peg_._1406

7. N-(5'-Phospho-D-ribosylformimino)-5-amino-1- (5''-phospho-D-ribosyl)-4-imidazolecarboxamide ketol-isomerase (rxn03175_c), EC 5.3.1.16
   H+ + phosphoribosylformiminoaicar-phosphate <=> phosphoribulosylformimino-AICAR-phosphate  (cytosol)
   Genes: 1423798_._3_._peg_._1408

8. Imidazole-glycerol-3-phosphate synthase (rxn03135_c), EC 2.4.2.-, 4.1.3.-, 4.3.2.10
   L-Glutamine + phosphoribulosylformimino-AICAR-phosphate => L-Glutamate + 2 H+ + D-erythro-imidazol-glycerol-phosphate + AICAR  (cytosol)
   Genes: 1423798_._3_._peg_._1407

9. D-erythro-1-(Imidazol-4-yl)glycerol 3-phosphate hydro-lyase (rxn02473_c), EC 4.2.1.19
   D-erythro-imidazol-glycerol-phosphate => H2O + imidazole acetol-phosphate  (cytosol)
   Genes: 1423798_._3_._peg_._1410

10. L-Histidinol-phosphate phosphohydrolase (rxn02160_c), EC 3.1.3.15
   H2O + L-histidinol-phosphate => Phosphate + L-Histidinol  (cytosol)
   Genes: 1423798_._3_._peg_._1415

11. L-Histidinol:NAD+ oxidoreductase (rxn02159_c), EC 1.1.1.23
   NAD + L-Histidinol <=> NADH + H+ + L-Histidinal  (cytosol)
   Genes: 1423798_._3_._peg_._1411 or 1423798_._3_._peg_._1411

12. L-Histidinal:NAD+ oxidoreductase (rxn00863_c), EC 1.1.1.23
   H2O + NAD + L-Histidinal => NADH + 2 H+ + L-Histidine  (cytosol)
   Genes: 1423798_._3_._peg_._1411 or 1423798_._3_._peg_._1411

13. N-Formyl-L-aspartate amidohydrolase (rxn00376_c), EC 3.5.1.15, 3.5.1.8
   H2O + N-Formyl-L-aspartate <=> L-Aspartate + Formate  (cytosol)
   Genes: 1423798_._3_._peg_._294